Valine, leucine, and isoleucine metabolism in an organism or community that the file does not name
Subsystem of 4A10 (sirno/niche_expansion_data), a genome-scale metabolic model of an organism or community that the file does not name. It holds 21 reactions and 17 genes.
The model file names no subsystems; reactions are grouped by the subsystem or pathway that their identifiers have in BiGG, VMH, KEGG or MetaCyc, so a group may be only a fragment of its pathway.

1. 3-hydroxyisobutyryl-CoA hydrolase, EC 3.1.2.4
   H2O + (S)-3-Hydroxyisobutyryl-CoA => CoA + H+ + 3-Hydroxy-2-methylpropanoate  (cytosol)

2. 3-hydroxyisobutyrate dehydrogenase, EC 1.1.1.35
   NAD+ + 3-Hydroxy-2-methylpropanoate => H+ + NADH + (S)-Methylmalonate semialdehyde  (cytosol)
   Genes: SEED_fig_1060_7_peg_3618

3. Acetolactate synthase, EC 2.2.1.6
   H+ + 2 Pyruvate => (S)-2-Acetolactate + CO2  (cytosol)
   Genes: SEED_fig_1060_7_peg_1298 or SEED_fig_1060_7_peg_1788 or (SEED_fig_1060_7_peg_1298 and SEED_fig_1060_7_peg_1788) or (SEED_fig_1060_7_peg_1788 and SEED_fig_1060_7_peg_1789)

4. Ketol-acid reductoisomerase (2,3-dihydroxy-3-methylbutanoate), EC 1.1.1.86
   (R)-2,3-Dihydroxy-3-methylbutanoate + NADP+ <=> (S)-2-Acetolactate + H+ + NADPH  (cytosol)

5. Acyl CoA dehydrogenase  isobutyryl CoA, EC 1.3.99.2
   O2 + 2 Isobutyryl-CoA => 2 H2O + 2 2-Methylprop-2-enoyl-CoA  (cytosol)
   Genes: SEED_fig_1060_7_peg_197

6. Dihydroxy-acid dehydratase (2,3-dihydroxy-3-methylbutanoate), EC 4.2.1.9
   (R)-2,3-Dihydroxy-3-methylbutanoate => 3-Methyl-2-oxobutanoate + H2O  (cytosol)
   Genes: SEED_fig_1060_7_peg_354 or SEED_fig_1060_7_peg_370 or SEED_fig_1060_7_peg_3853

7. 2-isopropylmalate synthase, EC 2.3.3.13
   3-Methyl-2-oxobutanoate + Acetyl-CoA + H2O => 3-Carboxy-3-hydroxy-4-methylpentanoate + CoA + H+  (cytosol)
   Genes: SEED_fig_1060_7_peg_560

8. 2-isopropylmalate hydratase, EC 4.2.1.33
   2-Isopropylmaleate + H2O <=> 3-Carboxy-3-hydroxy-4-methylpentanoate  (cytosol)
   Genes: SEED_fig_1060_7_peg_335 or (SEED_fig_1060_7_peg_334 and SEED_fig_1060_7_peg_335)

9. Valine dehydrogenase, EC 1.4.1.23, 1.4.1.9
   H2O + NAD+ + L-Valine <=> 3-Methyl-2-oxobutanoate + H+ + NADH + Ammonium  (cytosol)
   Genes: SEED_fig_1060_7_peg_2701

10. Valine transaminase, EC 2.6.1.6
   2-Oxoglutarate + L-Valine <=> 3-Methyl-2-oxobutanoate + L-Glutamate  (cytosol)
   Genes: SEED_fig_1060_7_peg_2001

11. Isoleucine transaminase, EC 2.6.1.42
   2-Oxoglutarate + L-Isoleucine <=> (S)-3-Methyl-2-oxopentanoate + L-Glutamate  (cytosol)
   Genes: SEED_fig_1060_7_peg_2001

12. Leucine transaminase, EC 2.6.1.67
   2-Oxoglutarate + L-Leucine <=> 4-Methyl-2-oxopentanoate + L-Glutamate  (cytosol)
   Genes: SEED_fig_1060_7_peg_2001

13. Leucine transaminase (irreversible), EC 2.6.1.67
   4-Methyl-2-oxopentanoate + L-Glutamate => 2-Oxoglutarate + L-Leucine  (cytosol)
   Genes: SEED_fig_1060_7_peg_2001

14. L leucine dehydrogenase, EC 1.4.1.9
   H2O + L-Leucine + NAD+ <=> 4-Methyl-2-oxopentanoate + H+ + NADH + Ammonium  (cytosol)
   Genes: SEED_fig_1060_7_peg_2701

15. 3-isopropylmalate dehydrogenase, EC 1.1.1.85
   3-Carboxy-2-hydroxy-4-methylpentanoate + NAD+ => 3-Carboxy-4-methyl-2-oxopentanoate + H+ + NADH  (cytosol)
   Genes: SEED_fig_1060_7_peg_2099 or SEED_fig_1060_7_peg_331

16. 2-Oxo-4-methyl-3-carboxypentanoate decarboxylation, EC 1.1.1.85
   3-Carboxy-4-methyl-2-oxopentanoate + H+ => 4-Methyl-2-oxopentanoate + CO2  (cytosol)
   Genes: SEED_fig_1060_7_peg_2099 (can also be spontaneous)

17. 3-isopropylmalate dehydratase, EC 4.2.1.33
   3-Carboxy-2-hydroxy-4-methylpentanoate <=> 2-Isopropylmaleate + H2O  (cytosol)
   Genes: SEED_fig_1060_7_peg_335 or (SEED_fig_1060_7_peg_334 and SEED_fig_1060_7_peg_335)

18. L-threonine deaminase, EC 4.3.1.19
   L-Threonine => 2-Oxobutanoate + Ammonium  (cytosol)
   Genes: SEED_fig_1060_7_peg_1172 or SEED_fig_1060_7_peg_1582

19. 2-aceto-2-hydroxybutanoate synthase, EC 2.2.1.6
   2-Oxobutanoate + H+ + Pyruvate => (S)-2-Aceto-2-hydroxybutanoate + CO2  (cytosol)
   Genes: SEED_fig_1060_7_peg_1298 or SEED_fig_1060_7_peg_1788 or (SEED_fig_1060_7_peg_1298 and SEED_fig_1060_7_peg_1788) or (SEED_fig_1060_7_peg_1788 and SEED_fig_1060_7_peg_1789)

20. Ketol-acid reductoisomerase (2-Acetolactate), EC 1.1.1.86
   (S)-2-Aceto-2-hydroxybutanoate + H+ + NADPH <=> (R)-2,3-Dihydroxy-3-methylpentanoate + NADP+  (cytosol)

21. Dihydroxy-acid dehydratase (2,3-dihydroxy-3-methylpentanoate), EC 4.2.1.9
   (R)-2,3-Dihydroxy-3-methylpentanoate => (S)-3-Methyl-2-oxopentanoate + H2O  (cytosol)
   Genes: SEED_fig_1060_7_peg_354 or SEED_fig_1060_7_peg_370 or SEED_fig_1060_7_peg_3853

Genes: SEED_fig_1060_7_peg_1298, SEED_fig_1060_7_peg_1788, SEED_fig_1060_7_peg_1789, SEED_fig_1060_7_peg_197, SEED_fig_1060_7_peg_354, SEED_fig_1060_7_peg_370, SEED_fig_1060_7_peg_3853, SEED_fig_1060_7_peg_3618, SEED_fig_1060_7_peg_2001, SEED_fig_1060_7_peg_2099, SEED_fig_1060_7_peg_331, SEED_fig_1060_7_peg_335, SEED_fig_1060_7_peg_334, SEED_fig_1060_7_peg_560, SEED_fig_1060_7_peg_2701, SEED_fig_1060_7_peg_1172, SEED_fig_1060_7_peg_1582